# Cardiolipin Biosynthesis CL(18:0/18:1(9Z)/20:4(5Z,8Z,11Z,14Z)/18:1(9Z)) (SMP0078386, PW079402)

Organism: Bos taurus
Category: Metabolite Pathway / Metabolic
Propagated by homology from SMP0028188

## Reactions and transport
1. NADH + Dihydroxyacetone phosphate + Hydrogen Ion => NAD + Glycerol 3-phosphate; enzyme: Glycerol-3-phosphate dehydrogenase [NAD(+)], cytoplasmic (GPD1)
2. Stearoyl-CoA + Glycerol 3-phosphate => Coenzyme A + LPA(18:0/0:0); enzyme: Dihydroxyacetone phosphate acyltransferase (GNPAT)
3. LPA(18:0/0:0) + Oleoyl-CoA => Coenzyme A + PA(18:0/18:1(9Z)); enzyme: 1-acyl-sn-glycerol-3-phosphate acyltransferase delta (AGPAT4)
4. Transport: PA(18:0/18:1(9Z)) [Mitochondrial Outer Membrane] => PA(18:0/18:1(9Z)) [Mitochondrial Inner Membrane]
5. Cytidine triphosphate + PA(18:0/18:1(9Z)) => CDP-DG(18:0/18:1(9Z)) + Pyrophosphate; enzyme: Phosphatidate cytidylyltransferase 2 (CDS2); EC 2.7.7.41
6. CDP-DG(18:0/18:1(9Z)) + Glycerol 3-phosphate => Cytidine monophosphate + PGP(18:0/18:1(9Z)); enzyme: CDP-diacylglycerol--glycerol-3-phosphate 3-phosphatidyltransferase, mitochondrial (PGS1); EC 2.7.8.5
7. Water + PGP(18:0/18:1(9Z)) => PG(18:0/18:1(9Z)) + Phosphate; enzyme: Protein tyrosine phosphatase, mitochondrial 1 (PTPMT1)
8. PG(18:0/18:1(9Z)) + CDP-DG(20:4(5Z,8Z,11Z,14Z)/18:1(9Z)) => Cytidine monophosphate + CL(18:0/18:1(9Z)/20:4(5Z,8Z,11Z,14Z)/18:1(9Z)); enzyme: CRLS1 protein (CRLS1)

## Linked pathways
Glycolysis via Dihydroxyacetone phosphate

## Proteins
Glycerol-3-phosphate dehydrogenase [NAD(+)], cytoplasmic (GPD1, Q5EA88); Phosphatidate cytidylyltransferase 2 (CDS2, A0JNC1); Dihydroxyacetone phosphate acyltransferase (GNPAT, A4IF87); CDP-diacylglycerol--glycerol-3-phosphate 3-phosphatidyltransferase, mitochondrial (PGS1, Q2KJ28); CRLS1 protein (CRLS1, A5PJS7); Protein tyrosine phosphatase, mitochondrial 1 (PTPMT1, Q2NKZ7); 1-acyl-sn-glycerol-3-phosphate acyltransferase delta (AGPAT4, Q5E9R2)

## Metabolites
CDP-DG(18:0/18:1(9Z)); CDP-DG(20:4(5Z,8Z,11Z,14Z)/18:1(9Z)); CL(18:0/18:1(9Z)/20:4(5Z,8Z,11Z,14Z)/18:1(9Z)); Coenzyme A; Cytidine monophosphate; Cytidine triphosphate; Dihydroxyacetone phosphate; Glycerol 3-phosphate; Hydrogen Ion; LPA(18:0/0:0); NAD; NADH; Oleoyl-CoA; PA(18:0/18:1(9Z)); PG(18:0/18:1(9Z)); PGP(18:0/18:1(9Z)); Phosphate; Pyrophosphate; Stearoyl-CoA; Water

## Summary
Cardiolipin (CL) is an important component of the inner mitochondrial membrane where it constitutes about 20% of the total lipid composition. It is essential for the optimal function of numerous enzymes that are involved in mitochondrial energy metabolism. (Wikipedia) Cardiolipin biosynthesis occurs mainly in the mitochondria, but there also exists an alternative synthesis route for CDP-diacylglycerol that takes place in the endoplasmic reticulum. This second route may supplement this pathway. All membrane-localized enzymes are coloured dark green in the image. First, dihydroxyacetone phosphate (or glycerone phosphate) from glycolysis is used by the cytosolic enzyme glycerol-3-phosphate dehydrogenase [NAD(+)] to synthesize sn-glycerol 3-phosphate. Second, the mitochondrial outer membrane enzyme glycerol-3-phosphate acyltransferase esterifies an acyl-group to the sn-1 position of sn-glycerol 3-phosphate to form 1-acyl-sn-glycerol 3-phosphate (lysophosphatidic acid or LPA). Third, the enzyme 1-acyl-sn-glycerol-3-phosphate acyltransferase converts LPA into phosphatidic acid (PA or 1,2-diacyl-sn-glycerol 3-phosphate) by esterifying an acyl-group to the sn-2 position of the glycerol backbone. PA is then transferred to the inner mitochondrial membrane to continue cardiolipin synthesis. Fourth, magnesium-dependent phosphatidate cytidylyltransferase catalyzes the conversion of PA into CDP-diacylglycerol. Fifth, CDP-diacylglycerol--glycerol-3-phosphate 3-phosphatidyltransferase synthesizes phosphatidylglycerophosphate (PGP). Sixth, phosphatidylglycerophosphatase and protein-tyrosine phosphatase dephosphorylates PGP to form phosphatidylglycerol (PG). Last, cardiolipin synthase catalyzes the synthesis of cardiolipin by transferring a phosphatidyl group from a second CDP-diacylglycerol to PG. It requires a divalent metal cation cofactor.

## References
PMID 22409430, PMID 16305752, PMID 19393038